Glycerophospholipid metabolism in Francisella tularensis subsp. tularensis (strain WY96-3418)
Subsystem of Path2Models BMID000000140585, a genome-scale metabolic model of Francisella tularensis subsp. tularensis (strain WY96-3418). It holds 21 reactions and 16 genes.
The model assigns no subsystems; reactions are grouped by the KEGG pathway of their KEGG reaction, so a group may be only a fragment of its pathway. Arrows are two-way because the pipeline did not curate directions.

- H(+) + CMP + 3-sn-phosphatidyl-L-serine ⇌ a CDP-diacylglycerol + L-serine in the intracellular. CDP-diacylglycerol:L-serine 3-phosphatidyltransferase (EC 2.7.8.8), encoded by FTW_1351.
- H(+) + a 1,2-diacyl-sn-glycero-3-phosphocholine + CMP ⇌ a CDP-diacylglycerol + choline in the intracellular. CDP-diacylglycerol:choline O-phosphatidyltransferase (EC 2.7.8.24), encoded by FTW_0364.
- H(+) + diphosphate(3-) + a CDP-diacylglycerol ⇌ H(+) + a 1,2-diacylglycerol-3-phosphate + CTP(3-) in the intracellular. CTP:phosphatidate cytidyltransferase (EC 2.7.7.41), encoded by FTW_1764.
- 1,2-diacyl-sn-glycerol + phosphate ⇌ a 1,2-diacylglycerol-3-phosphate + H2O in the intracellular. 1,2-diacyl-sn-glycerol 3-phosphate phosphohydrolase (EC 3.1.3.4, 3.1.3.81), encoded by FTW_0252.
- a 1,2-diacylglycerol-3-phosphate + CoA ⇌ 1-acyl-sn-glycerol 3-phosphate + acyl-CoA in the intracellular. acyl-CoA:1-acyl-sn-glycerol-3-phosphate 2-O-acyltransferase (EC 2.3.1.51), encoded by FTW_0024 or FTW_0025.
- CoA + 1-acyl-sn-glycerol 3-phosphate ⇌ acyl-CoA + sn-glycerol 3-phosphate(2-) in the intracellular. acyl-CoA:sn-glycerol-3-phosphate 1-O-acyltransferase (EC 2.3.1.15), encoded by FTW_0519 or FTW_1156.
- H2O + sn-glycerol 3-phosphate(2-) ⇌ H(+) + 1,2-diacyl-sn-glycerol + sn-glycerol 3-phosphate(2-) in the intracellular. Phosphatidylglycerol cholinephosphohydrolase (EC 3.1.4.3), encoded by FTW_1838.
- H(+) + choline phosphate + 1,2-diacyl-sn-glycerol ⇌ a 1,2-diacyl-sn-glycero-3-phosphocholine + H2O in the intracellular. Phosphatidylcholine cholinephosphohydrolase (EC 3.1.4.3), encoded by FTW_1838.
- H2O + sn-glycero-3-phosphoethanolamine zwitterion ⇌ phosphoethanolamine + 1,2-diacyl-sn-glycerol in the intracellular. Phosphatidylethanolamine ethanolaminephosphohydrolase (EC 3.1.4.3), encoded by FTW_1838.
- H(+) + a 1,2-diacylglycerol-3-phosphate + ADP ⇌ ATP + 1,2-diacyl-sn-glycerol in the intracellular. ATP:1,2-diacylglycerol 3-phosphotransferase (EC 2.7.1.107), encoded by FTW_0252.
- H(+) + a 1,2-diacylglycerol-3-phosphate + CDP ⇌ 1,2-diacyl-sn-glycerol + CTP(3-) in the intracellular. CTP:1,2-diacyl-sn-glycerol 3-phosphotransferase (EC 2.7.1.174), encoded by FTW_0252.
- H2O + sn-glycero-3-phosphoethanolamine zwitterion ⇌ H(+) + ethanolamine + sn-glycerol 3-phosphate(2-) in the intracellular. sn-Glycero-3-phosphoethanolamine glycerophosphohydrolase (EC 3.1.4.2, 3.1.4.46), encoded by FTW_1165 or FTW_1512.
- ethanolamine + 3-sn-phosphatidyl-L-serine ⇌ sn-glycero-3-phosphoethanolamine zwitterion + L-serine in the intracellular. L-1-phosphatidylethanolamine:L-serine phosphatidyltransferase (EC 2.7.8.29), encoded by FTW_1690.
- H(+) + 3-sn-phosphatidyl-L-serine ⇌ CO(2) + sn-glycero-3-phosphoethanolamine zwitterion in the intracellular. Phsophatidyl-L-serine carboxy-lyase (EC 4.1.1.65), encoded by FTW_1690.
- H(+) + NADH(2-) + glycerone phosphate ⇌ sn-glycerol 3-phosphate(2-) + NAD(+) in the intracellular. sn-Glycerol-3-phosphate:NAD+ 2-oxidoreductase (EC 1.1.1.261, 1.1.1.8, 1.1.1.94), encoded by FTW_1309.
- H(+) + NADPH + glycerone phosphate ⇌ NADP(+) + sn-glycerol 3-phosphate(2-) in the intracellular. sn-Glycerol-3-phosphate:NADP+ 2-oxidoreductase (EC 1.1.1.261, 1.1.1.94), encoded by FTW_1309.
- H(+) + sn-glycerol 3-phosphate(2-) + FAD ⇌ H(+) + FADH2 + glycerone phosphate in the intracellular. sn-Glycerol-3-phosphate:(acceptor) 2-oxidoreductase (EC 1.1.5.3, 1.1.99.5), encoded by FTW_0222.
- H2O + L-alpha-glycerophosphocholine ⇌ H(+) + sn-glycerol 3-phosphate(2-) + choline in the intracellular. sn-Glycero-3-phosphocholine glycerophosphohydrolase (EC 3.1.4.2, 3.1.4.46), encoded by FTW_1165 or FTW_1512.
- H(+) + CMP + 3-(3-sn-phosphatidyl)-sn-glycerol 1-phosphate ⇌ a CDP-diacylglycerol + sn-glycerol 3-phosphate(2-) in the intracellular. CDP-diacylglycerol:sn-glycerol-3-phosphate 3-phosphatidyltransferase (EC 2.7.8.5), encoded by FTW_1762.
- H(+) + CMP + a cardiolipin ⇌ a CDP-diacylglycerol + sn-glycerol 3-phosphate(2-) in the intracellular. CDP-diacylglycerol:phosphatidylglycerol 3-phosphatidyltransferase (EC 2.7.8.-, 2.7.8.5), encoded by FTW_0905.
- alditol + a cardiolipin ⇌ 2 sn-glycerol 3-phosphate(2-) in the intracellular. R07390 (EC 2.7.8.-), encoded by FTW_0905.

Genes: FTW_1351, FTW_0252, FTW_0024, FTW_0025, FTW_0519, FTW_1156, FTW_0364, FTW_1838, FTW_1165, FTW_1512, FTW_1309, FTW_0222, FTW_1764, FTW_1690, FTW_1762, FTW_0905